Achromobacter xylosoxidans GCA_016599195.1 (cristalzucsd/Achromobacter_xylosoxidans), a genome-scale metabolic model of Achromobacter xylosoxidans: subsystems with one or two reactions
The model file names no subsystems; reactions are grouped by the subsystem or pathway that their identifiers have in BiGG, VMH, KEGG or MetaCyc, so a group may be only a fragment of its pathway.

Butanoate metabolism
1. HCO3 equilibration reaction, EC 4.2.1.1
   H2O + CO2 <=> H+ + Bicarbonate  (cytoplasm)
   Genes: G_MBK1980263__46__1 or G_MBK1982562__46__1

Nucleotides and nucleic acids
1. Uricase, EC 1.7.3.3
   O2 + 2 H2O + Urate => Hydrogen peroxide + CO2 + Allantoin  (cytoplasm)
   Genes: G_MBK1978646__46__1

ROS Detoxification
1. Superoxide dismutase, EC 1.15.1.1
   2 H+ + 2 Superoxide anion => O2 + Hydrogen peroxide  (cytoplasm)
   Genes: G_MBK1980492__46__1 or G_MBK1980492__46__1 or G_MBK1980922__46__1 or G_MBK1982338__46__1
2. Catalase, EC 1.11.1.21, 1.11.1.6
   2 Hydrogen peroxide => O2 + 2 H2O  (cytoplasm)
   Genes: G_MBK1981187__46__1 or G_MBK1981583__46__1 or G_MBK1981583__46__1 or G_MBK1983119__46__1 or G_MBK1983119__46__1

Other Amino Acid Metabolism
1. Choline dehydrogenase, EC 1.1.1.1
   NAD+ + Choline => H+ + Betaine aldehyde + NADH  (cytoplasm)
   Genes: G_MBK1979373__46__1 or G_MBK1979939__46__1 or G_MBK1981794__46__1 or G_MBK1983080__46__1

Alternate Carbon
1. Trans-aconitate methyltransferase, EC 2.1.1.144
   S-Adenosyl-L-methionine + Trans-Aconitate => S-Adenosyl-L-homocysteine + E-3-carboxy-2-pentenedioate 6-methyl ester  (cytoplasm)
   Genes: G_MBK1982074__46__1
2. Aconitate isomerase (spontaneous), EC 5.3.3.7
   Trans-Aconitate <=> Cis-Aconitate  (cytoplasm)
   Genes: none (spontaneous)

Biomass and maintenance functions
1. ATP maintenance requirement, EC 3.6.1.5, 3.6.3.34, 3.6.3.20, 3.6.3.53, 3.6.3.8, 3.6.3.32, 3.6.4.12, 3.6.3.48, 3.6.3.40, 3.6.3.9, 3.6.3.23, 3.6.3.22, 3.6.3.54, 3.6.3.1, 3.6.1.8, 3.6.3.29, 3.6.3.17, 3.6.3.50, 3.6.3.39, 3.6.3.19, 3.6.3.4, 3.6.3.35, 3.6.3.16, 3.6.4.4, 3.6.3.37, 3.6.4.8, 3.6.3.31, 3.6.3.6, 3.6.4.5, 3.6.3.52, 3.6.3.2, 3.6.3.14, 3.6.3.51, 3.6.3.25, 3.6.3.38, 3.6.3.33, 3.6.3.43, 3.6.4.10, 3.6.4.13, 3.6.3.3, 3.6.3.10, 3.6.3.24, 3.6.3.44, 3.6.3.15, 3.6.3.5, 3.6.1.3, 3.6.1.15, 3.6.4.2, 3.6.4.3, 3.6.3.42, 3.6.3.11, 3.6.3.28, 3.6.3.30, 3.6.4.1, 3.6.4.11, 3.6.3.47, 3.6.4.6, 3.6.3.36, 3.6.3.21, 3.6.3.12, 3.6.3.18, 3.6.3.26, 3.6.3.27, 3.6.3.7, 3.6.4.9, 3.6.4.7, 3.6.3.46, 3.6.3.41, 3.6.3.49
   ATP + H2O => H+ + ADP + Phosphate  (cytoplasm)
2. Nucleoside-triphosphatase (ATP), EC 3.6.1.5, 3.6.3.34, 3.6.3.20, 3.6.3.53, 3.6.3.8, 3.6.3.32, 3.6.4.12, 3.6.3.48, 3.6.3.40, 3.6.3.9, 3.6.3.23, 3.6.3.22, 3.6.3.54, 3.6.3.1, 3.6.1.8, 3.6.3.29, 3.6.3.17, 3.6.3.50, 3.6.3.39, 3.6.3.19, 3.6.3.4, 3.6.3.35, 3.6.3.16, 3.6.4.4, 3.6.3.37, 3.6.4.8, 3.6.3.31, 3.6.3.6, 3.6.4.5, 3.6.3.52, 3.6.3.2, 3.6.3.14, 3.6.3.51, 3.6.3.25, 3.6.3.38, 3.6.3.33, 3.6.3.43, 3.6.4.10, 3.6.4.13, 3.6.3.3, 3.6.3.10, 3.6.3.24, 3.6.3.44, 3.6.3.15, 3.6.3.5, 3.6.1.3, 3.6.1.15, 3.6.4.2, 3.6.4.3, 3.6.3.42, 3.6.3.11, 3.6.3.28, 3.6.3.30, 3.6.4.1, 3.6.4.11, 3.6.3.47, 3.6.4.6, 3.6.3.36, 3.6.3.21, 3.6.3.12, 3.6.3.18, 3.6.3.26, 3.6.3.27, 3.6.3.7, 3.6.4.9, 3.6.4.7, 3.6.3.46, 3.6.3.41, 3.6.3.49
   ATP + H2O => H+ + ADP + Phosphate  (cytoplasm)
   Genes: G_MBK1978748__46__1 or G_MBK1978326__46__1

Selenoamino acid metabolism
1. Selenophosphate synthase, EC 2.7.9.3
   ATP + H2O + Selenide => Phosphate + AMP + Selenophosphate  (cytoplasm)
   Genes: G_MBK1977578__46__1

Cofactor and Prosthetic Group Metabolism
1. Hydrogen peroxide reductase (thioredoxin), EC 1.11.1.15, 1.11.1.16
   Hydrogen peroxide + Reduced thioredoxin => Oxidized thioredoxin + 2 H2O  (cytoplasm)
   Genes: (G_MBK1978498__46__1 and G_MBK1978499__46__1) or G_MBK1978873__46__1 or G_MBK1979718__46__1 or G_MBK1979820__46__1 or G_MBK1980894__46__1 or G_MBK1979804__46__1

Iron uptake and metabolism
1. Flavodoxin reductase (NADPH)
   2 Flavodoxin semi oxidized + NADPH => 2 Flavodoxin reduced + H+ + NADP+  (cytoplasm)
   Genes: G_MBK1978531__46__1

Benzoate degradation
1. 3-oxoadipyl-CoA thiolase, EC 2.3.1.16, 2.3.1.174
   3-Oxoadipyl-CoA + CoA => Acetyl-CoA + Succinyl-CoA  (cytoplasm)
   Genes: G_MBK1977346__46__1 or G_MBK1979467__46__1 or G_MBK1980502__46__1 or G_MBK1980799__46__1 or G_MBK1981083__46__1 or G_MBK1981090__46__1 or G_MBK1981390__46__1 or G_MBK1981394__46__1 or G_MBK1981649__46__1 or G_MBK1980919__46__1

Glutathione metabolism
1. Glutathione peridoxase, EC 1.11.1.9
   2 Reduced glutathione + Hydrogen peroxide => 2 H2O + Oxidized glutathione  (cytoplasm)
   Genes: G_MBK1979718__46__1

Terpenoid backbone biosynthesis
1. Hydroxymethylglutaryl-CoA lyase, EC 4.1.3.4
   Hydroxymethylglutaryl CoA => Acetyl-CoA + Acetoacetate  (cytoplasm)
   Genes: G_MBK1982779__46__1

Glycine, serine and threonine metabolism
1. Betaine-aldehyde dehydrogenase, EC 1.2.1.8
   NAD+ + H2O + Betaine aldehyde => 2 H+ + Glycine betaine + NADH  (cytoplasm)
   Genes: G_MBK1979027__46__1

Alternate Carbon and Nitrogen source, Amines and Polyamines Metabolism
1. Betaine-aldehyde dehydrogenase, EC 1.2.1.8
   NADP+ + H2O + Betaine aldehyde => 2 H+ + Glycine betaine + NADPH  (cytoplasm)
   Genes: G_MBK1979027__46__1

Sulfite metabolism
1. Cyanide sulfurtransferase, EC 2.8.1.1
   Hydrogen cyanide + Thiosulfate => Thiocyanate + H+ + Sulfite  (cytoplasm)
   Genes: G_MBK1978799__46__1

Riboflavin metabolism
1. Acid phosphatase (FMN), EC 3.1.3.102, 3.1.3.2
   H2O + FMN => Phosphate + Riboflavin  (cytoplasm)
   Genes: G_MBK1981423__46__1